Glycine, serine, alanine, and threonine metabolism in Escherichia coli DEC10C
Subsystem of AGORA2 Escherichia coli DEC10C, a genome-scale metabolic model of Escherichia coli DEC10C, version 2.01. It holds 23 reactions and 38 genes.

1. Aminoacetone:Oxygen Oxidoreductase (Deaminating) (Flavin-Containing), EC 1.4.3.21, 1.4.3.4, 1.4.3.6
   ammonioacetone + H2O + O2 -> Hydrogen peroxide + methylglyoxal + Ammonium  (cytosol)
   Genes: BD55_RS11475

2. aspartate kinase, irreversible
   L-aspartate + ATP -> 4-Phospho-L-aspartate + ADP  (cytosol)
   Genes: 868182.3.185.peg or 868182.3.5008.peg or 868182.3.5494.peg

3. aspartate-semialdehyde dehydrogenase, EC 1.2.1.11
   L-Aspartate 4-semialdehyde + NADP+ + phosphate <-> 4-Phospho-L-aspartate + H+ + NADPH  (cytosol)
   Genes: 868182.3.3584_2.peg or 868182.3.4875_2.peg

4. choline dehydrogenase, EC 1.1.1.-, 1.1.1.1
   Choline + NAD+ -> betaine aldehyde + H+ + NADH  (cytosol)
   Genes: (WP_001159100.1 or BD55_RS03150) or (BD55_RS17060 or BD55_RS11930 or WP_000737339.1 or BD55_RS03245 or BD55_RS26855 or BD55_RS10410)

5. betaine-aldehyde dehydrogenase, EC 1.2.1.8
   betaine aldehyde + H2O + NAD+ -> glycine betaine + 2 H+ + NADH  (cytosol)
   Genes: BD55_RS03155

6. betaine-aldehyde dehydrogenase, EC 1.2.1.8
   betaine aldehyde + H2O + NADP+ -> glycine betaine + 2 H+ + NADPH  (cytosol)
   Genes: BD55_RS03155

7. homoserine dehydrogenase (NADH), EC 1.1.1.3
   L-homoserine + NAD+ <-> L-Aspartate 4-semialdehyde + H+ + NADH  (cytosol)
   Genes: 868182.3.185_1.peg or 868182.3.5008_1.peg

8. homoserine dehydrogenase (NADPH), EC 1.1.1.3
   L-homoserine + NADP+ <-> L-Aspartate 4-semialdehyde + H+ + NADPH  (cytosol)
   Genes: 868182.3.185.peg or 868182.3.5008.peg

9. homoserine kinase, EC 2.7.1.39
   ATP + L-homoserine -> ADP + H+ + O-phosphonato-L-homoserine(2-)  (cytosol)
   Genes: 868182.3.186_6.peg

10. Threonine Synthase, EC 4.2.3.1
   H2O + O-phosphonato-L-homoserine(2-) -> phosphate + L-threonine  (cytosol)
   Genes: 868182.3.187.peg

11. Threonine aldolase
   L-threonine -> Acetaldehyde + Glycine  (cytosol)
   Genes: 868182.3.1296.peg

12. glycine-cleavage complex, EC 1.4.4.2
   Glycine + H+ + Lipoylprotein -> S-Aminomethyldihydrolipoylprotein + CO2  (cytosol)
   Genes: BD55_RS21535

13. glycine cleavage complex, EC 2.1.2.10
   S-Aminomethyldihydrolipoylprotein + 5,6,7,8-Tetrahydrofolate -> Dihydrolipolprotein + 5,10-Methylenetetrahydrofolate + Ammonium  (cytosol)
   Genes: (BD55_RS21540 and BD55_RS21545) or (WP_001028614.1 or BD55_RS19095)

14. glycine-cleavage complex, EC 1.8.1.4
   Dihydrolipolprotein + NAD+ -> H+ + Lipoylprotein + NADH  (cytosol)
   Genes: BD55_RS01575 or (BD55_RS21535 and BD55_RS21540) or (unknown gene and BD55_RS21540 and unknown gene)

15. Glycine Hydroxymethyltransferase, Reversible, EC 2.1.2.1
   L-serine + 5,6,7,8-Tetrahydrofolate <-> Glycine + H2O + 5,10-Methylenetetrahydrofolate  (cytosol)
   Genes: 868182.3.3889.peg

16. glycine C-acetyltransferase, EC 2.3.1.29
   Acetyl-CoA + Glycine <-> L-2-amino-3-oxobutanoic acid + CoA  (cytosol)
   Genes: 868182.3.4428_5.peg or 868182.3.5358_4.peg

17. L-threonine dehydrogenase, EC 1.1.1.103
   NAD+ + L-threonine -> L-2-amino-3-oxobutanoic acid + H+ + NADH  (cytosol)
   Genes: 868182.3.5359.peg

18. L-Threonine Deaminase, EC 4.3.1.19
   L-threonine -> 2-Oxobutanoate + Ammonium  (cytosol)
   Genes: 868182.3.402_3.peg or 868182.3.4571_2.peg

19. O-carbamoyl-L-serine ammonia-lyase (decarboxylating; pyruvate-forming)
   H2O + H+ + O-Carbamoyl-L-serine <-> CO2 + 2 Ammonium + Pyruvate  (cytosol)
   Genes: WP_000626410.1

20. 3-Phospho-D-glycerateNAD+ 2-oxidoreductase, EC 1.1.1.95
   3-Phospho-D-glycerate + NAD+ <-> 3-phosphonatooxypyruvate(3-) + H+ + NADH  (cytosol)
   Genes: 868182.3.4203.peg

21. Phosphoserine Transaminase, EC 2.6.1.52
   3-phosphonatooxypyruvate(3-) + L-glutamate -> 2-Oxoglutarate + O-Phospho-L-serine  (cytosol)
   Genes: 868182.3.1339_2.peg

22. Phosphoserine Phosphatase (L-Serine), EC 3.1.3.3
   H2O + O-Phospho-L-serine -> phosphate + L-serine  (cytosol)
   Genes: 868182.3.169_4.peg

23. d_Serine deaminase, EC 4.3.1.18
   D-serine -> Ammonium + Pyruvate  (cytosol)
   Genes: WP_000426465.1 or BD55_RS18440